A KEGG organism pathway
Organism: Wolbachia endosymbiont of Folsomia candida (Prokaryotes > Bacteria > Alphaproteobacteria > Wolbachia)
Projected from a reference pathway through KEGG orthologs, so not all of it need apply to this organism.

Reaction sequence 1:
1) Acetyl-CoA + Oxaloacetate <=> Citrate. Citrate + CoA <=> Acetyl-CoA + H2O + Oxaloacetate (R00351, EC 2.3.3.1). Catalysed by citrate synthase: gltA (ASM33_04120).
2) Citrate <=> Isocitrate. Citrate <=> cis-Aconitate + H2O (R01325, EC 4.2.1.3). Catalysed by aconitate hydratase: acnA (ASM33_00245). Then: Isocitrate <=> cis-Aconitate + H2O (R01900, EC 4.2.1.3). Catalysed by aconitate hydratase: acnA. Alternatively: Citrate <=> Isocitrate (R01324, EC 4.2.1.3). Catalysed by aconitate hydratase: acnA.
3) Isocitrate => 2-Oxoglutarate. Isocitrate + NADP+ <=> Oxalosuccinate + NADPH + H+ (R01899, EC 1.1.1.42). Catalysed by isocitrate dehydrogenase: ASM33_05755. Then: Oxalosuccinate <=> 2-Oxoglutarate + CO2 (R00268, EC 1.1.1.42). Catalysed by isocitrate dehydrogenase: ASM33_05755. Alternatively: Isocitrate + NADP+ <=> 2-Oxoglutarate + CO2 + NADPH + H+ (R00267, EC 1.1.1.42). Catalysed by isocitrate dehydrogenase: ASM33_05755.
4) 2-Oxoglutarate + Enzyme N6-(lipoyl)lysine => [Dihydrolipoyllysine-residue succinyltransferase] S-succinyldihydrolipoyllysine. 2-Oxoglutarate + Thiamin diphosphate <=> 3-Carboxy-1-hydroxypropyl-ThPP + CO2 (R00621, EC 1.2.4.2). Catalysed by 2-oxoglutarate dehydrogenase E1 component: sucA (ASM33_08040). Then: 3-Carboxy-1-hydroxypropyl-ThPP + Enzyme N6-(lipoyl)lysine <=> [Dihydrolipoyllysine-residue succinyltransferase] S-succinyldihydrolipoyllysine + Thiamin diphosphate (R03316, EC 1.2.4.2). Catalysed by 2-oxoglutarate dehydrogenase E1 component: sucA. Alternatively: 2-Oxoglutarate + Enzyme N6-(lipoyl)lysine <=> [Dihydrolipoyllysine-residue succinyltransferase] S-succinyldihydrolipoyllysine + CO2 (R01700, EC 1.2.4.2). Catalysed by 2-oxoglutarate dehydrogenase E1 component: sucA.
5) [Dihydrolipoyllysine-residue succinyltransferase] S-succinyldihydrolipoyllysine <=> Succinyl-CoA + Enzyme N6-(dihydrolipoyl)lysine. Succinyl-CoA + Enzyme N6-(dihydrolipoyl)lysine <=> CoA + [Dihydrolipoyllysine-residue succinyltransferase] S-succinyldihydrolipoyllysine (R02570, EC 2.3.1.61). Catalysed by 2-oxoglutarate dehydrogenase E2 component (dihydrolipoamide succinyltransferase): ASM33_06355.
6) Enzyme N6-(dihydrolipoyl)lysine <=> Enzyme N6-(lipoyl)lysine. Enzyme N6-(dihydrolipoyl)lysine + NAD+ <=> Enzyme N6-(lipoyl)lysine + NADH + H+ (R07618, EC 1.8.1.4). Catalysed by dihydrolipoyl dehydrogenase: lpdA (ASM33_01470), lpdA (ASM33_06560).
7) Succinyl-CoA <=> Succinate. ATP + Succinate + CoA <=> ADP + Orthophosphate + Succinyl-CoA (R00405, EC 6.2.1.5). Catalysed by succinyl-CoA synthetase alpha subunit: ASM33_08025; succinyl-CoA synthetase beta subunit: ASM33_08020.
8) Succinate <=> Fumarate. Quinone + Succinate <=> Hydroquinone + Fumarate (R02164, EC 1.3.5.1). Catalysed by succinate dehydrogenase flavoprotein subunit: ASM33_04085; succinate dehydrogenase iron-sulfur subunit: ASM33_04000; succinate dehydrogenase cytochrome b subunit: sdhC (ASM33_03420); succinate dehydrogenase membrane anchor subunit: sdhD (ASM33_03425).
9) Fumarate <=> (S)-Malate. (S)-Malate <=> Fumarate + H2O (R01082, EC 4.2.1.2). Catalysed by fumarate hydratase, class II: fumC (ASM33_00315).
10) (S)-Malate <=> Oxaloacetate. (S)-Malate + NAD+ <=> Oxaloacetate + NADH + H+ (R00342, EC 1.1.1.37). Catalysed by malate dehydrogenase: mdh (ASM33_05990).

Reaction sequence 2:
1) Pyruvate + Thiamin diphosphate => 2-(alpha-Hydroxyethyl)thiamine diphosphate. Pyruvate + Thiamin diphosphate <=> 2-(alpha-Hydroxyethyl)thiamine diphosphate + CO2 (R00014, EC 1.2.4.1). Catalysed by pyruvate dehydrogenase E1 component subunit alpha: pdhA (ASM33_06580); pyruvate dehydrogenase E1 component subunit beta: ASM33_06380.
2) 2-(alpha-Hydroxyethyl)thiamine diphosphate + Enzyme N6-(lipoyl)lysine <=> [Dihydrolipoyllysine-residue acetyltransferase] S-acetyldihydrolipoyllysine + Thiamin diphosphate (R03270, EC 1.2.4.1). Catalysed by pyruvate dehydrogenase E1 component subunit alpha: pdhA; pyruvate dehydrogenase E1 component subunit beta: ASM33_06380.
3) [Dihydrolipoyllysine-residue acetyltransferase] S-acetyldihydrolipoyllysine <=> Acetyl-CoA + Enzyme N6-(dihydrolipoyl)lysine. Acetyl-CoA + Enzyme N6-(dihydrolipoyl)lysine <=> CoA + [Dihydrolipoyllysine-residue acetyltransferase] S-acetyldihydrolipoyllysine (R02569, EC 2.3.1.12). Catalysed by pyruvate dehydrogenase E2 component (dihydrolipoyllysine-residue acetyltransferase): ASM33_03860.
* Alternative to steps 1-3: Pyruvate => Acetyl-CoA. Pyruvate + CoA + NAD+ <=> Acetyl-CoA + CO2 + NADH + H+ (R00209, EC 1.2.1.104). Catalysed by pyruvate dehydrogenase E1 component subunit alpha: pdhA; pyruvate dehydrogenase E1 component subunit beta: ASM33_06380; dihydrolipoyl dehydrogenase: lpdA; pyruvate dehydrogenase E2 component (dihydrolipoyllysine-residue acetyltransferase): ASM33_03860.
4) Enzyme N6-(dihydrolipoyl)lysine <=> Enzyme N6-(lipoyl)lysine. Reaction R07618 (lpdA), as in step 6 of reaction sequence 1.

Name of this pathway: Citrate cycle (TCA cycle) - Wolbachia endosymbiont of Folsomia candida
KEGG pathway weo00020
Class: Metabolism > Carbohydrate metabolism

Modules complete in this genome:
* Citrate cycle, first carbon oxidation, oxaloacetate => 2-oxoglutarate (M00010)
* Citrate cycle, second carbon oxidation, 2-oxoglutarate => oxaloacetate (M00011)
* Citrate cycle (TCA cycle, Krebs cycle) (M00009)
* Pyruvate oxidation, pyruvate => acetyl-CoA (M00307)
